One subsystem of EbieneusiH348 (maureencarey/paradigm), a genome-scale metabolic model of an organism or community that the file does not name: 3 reactions and 1 gene.
The model file names no subsystems; reactions are grouped by the subsystem or pathway that their identifiers have in BiGG, VMH, KEGG or MetaCyc, so a group may be only a fragment of its pathway.

1. Mannose 1 phosphate guanylyltransferase, EC 2.7.7.13
   GTP + H+ + D-Mannose 1-phosphate → GDP-D-mannose + Diphosphate  (cytoplasm)
   Genes: EBI_24671-t26_1-p1

2. Ketohexokinase, EC 2.7.1.3
   ATP + D-Fructose → ADP + D-Fructose 1-phosphate + H+  (cytoplasm)

3. D Fructose 1 phosphate D glyceraldehyde 3 phosphate lyase, EC 4.1.2.13
   D-Fructose 1-phosphate → Dihydroxyacetone phosphate + D-Glyceraldehyde  (cytoplasm)

Subsystem: Fructose and mannose metabolism